# Amino sugar and nucleotide sugar metabolism - Streptococcus pyogenes MGAS6180 (serotype M28)
KEGG pathway spb00520
Organism: Streptococcus pyogenes MGAS6180 (serotype M28) (Prokaryotes > Bacteria > Bacilli > Streptococcus)
Derived from the reference map by orthology, which does not show that the pathway is active here.
Class: Metabolism > Carbohydrate metabolism

UDP-MurNAc biosynthesis, Fru-6P => UDP-MurNAc (module M00995, complete in this genome):
1) D-Fructose 6-phosphate => D-Glucosamine 6-phosphate. L-Glutamine + D-Fructose 6-phosphate <=> L-Glutamate + D-Glucosamine 6-phosphate (R00768, EC 2.6.1.16). Catalysed by glutamine---fructose-6-phosphate transaminase (isomerizing): glmS (M28_Spy0958).
2) D-Glucosamine 6-phosphate <=> alpha-D-Glucosamine 1-phosphate. alpha-D-Glucosamine 1-phosphate <=> D-Glucosamine 6-phosphate (R02060, EC 5.4.2.10). Catalysed by phosphoglucosamine mutase: femD (M28_Spy0742).
3) alpha-D-Glucosamine 1-phosphate => N-Acetyl-alpha-D-glucosamine 1-phosphate. Acetyl-CoA + alpha-D-Glucosamine 1-phosphate <=> CoA + N-Acetyl-alpha-D-glucosamine 1-phosphate (R05332, EC 2.3.1.157). Catalysed by bifunctional UDP-N-acetylglucosamine pyrophosphorylase / glucosamine-1-phosphate N-acetyltransferase: gcaD (M28_Spy0351).
4) N-Acetyl-alpha-D-glucosamine 1-phosphate => UDP-N-acetyl-alpha-D-glucosamine. UTP + N-Acetyl-alpha-D-glucosamine 1-phosphate <=> Diphosphate + UDP-N-acetyl-alpha-D-glucosamine (R00416, EC 2.7.7.23). Catalysed by bifunctional UDP-N-acetylglucosamine pyrophosphorylase / glucosamine-1-phosphate N-acetyltransferase: gcaD.
5) UDP-N-acetyl-alpha-D-glucosamine => UDP-N-acetyl-3-(1-carboxyvinyl)-D-glucosamine. Phosphoenolpyruvate + UDP-N-acetyl-alpha-D-glucosamine <=> UDP-N-acetyl-3-(1-carboxyvinyl)-D-glucosamine + Orthophosphate (R00660, EC 2.5.1.7). Catalysed by UDP-N-acetylglucosamine 1-carboxyvinyltransferase: murA (M28_Spy0562), murZ (M28_Spy1099).
6) UDP-N-acetyl-3-(1-carboxyvinyl)-D-glucosamine => UDP-N-acetylmuramate. UDP-N-acetylmuramate + NAD+ <=> UDP-N-acetyl-3-(1-carboxyvinyl)-D-glucosamine + NADH + H+ (R03191, EC 1.3.1.98). Catalysed by UDP-N-acetylmuramate dehydrogenase: murB (M28_Spy0802). Alternatively: UDP-N-acetylmuramate + NADP+ <=> UDP-N-acetyl-3-(1-carboxyvinyl)-D-glucosamine + NADPH + H+ (R03192, EC 1.3.1.98). Catalysed by UDP-N-acetylmuramate dehydrogenase: murB.

UDP-Glc biosynthesis, Glc => UDP-Glc (module M00549, complete in this genome):
1) alpha-D-Glucose => alpha-D-Glucose 6-phosphate. ATP + alpha-D-Glucose <=> ADP + alpha-D-Glucose 6-phosphate (R01786, EC 2.7.1.2). Catalysed by glucokinase: glcK (M28_Spy1196).
2) alpha-D-Glucose 6-phosphate <=> D-Glucose 1-phosphate. D-Glucose 1-phosphate <=> alpha-D-Glucose 6-phosphate (R00959, EC 5.4.2.2). Catalysed by phosphoglucomutase: pgmA (M28_Spy0910), M28_Spy1174.
3) D-Glucose 1-phosphate <=> UDP-glucose. UTP + D-Glucose 1-phosphate <=> Diphosphate + UDP-glucose (R00289, EC 2.7.7.9). Catalysed by UTP--glucose-1-phosphate uridylyltransferase: hasC.2 (M28_Spy0187), hasC (M28_Spy1886).

Further reactions:
* UDP-glucose => UDP-glucuronate. UDP-glucose + H2O + 2 NAD+ <=> UDP-glucuronate + 2 NADH + 2 H+ (R00286, EC 1.1.1.22). Catalysed by UDPglucose 6-dehydrogenase: M28_Spy0437, hasB (M28_Spy1885).
* D-Fructose 6-phosphate <=> D-Mannose 6-phosphate. D-Mannose 6-phosphate <=> D-Fructose 6-phosphate (R00772, EC 5.3.1.8). Catalysed by mannose-6-phosphate isomerase: pmi (M28_Spy1525).
* D-Glucosamine 6-phosphate => D-Fructose 6-phosphate. D-Glucosamine 6-phosphate + H2O <=> D-Fructose 6-phosphate + Ammonia (R00765, EC 3.5.99.6). Catalysed by glucosamine-6-phosphate deaminase: nagB (M28_Spy1133).
* N-Acetyl-D-mannosamine 6-phosphate <=> N-Acetyl-D-glucosamine 6-phosphate. N-Acetyl-D-glucosamine 6-phosphate <=> N-Acetyl-D-mannosamine 6-phosphate (R02087, EC 5.1.3.9). Catalysed by N-acylglucosamine-6-phosphate 2-epimerase: M28_Spy0206.
* N-Acetyl-D-glucosamine 6-phosphate => D-Glucosamine 6-phosphate. N-Acetyl-D-glucosamine 6-phosphate + H2O <=> D-Glucosamine 6-phosphate + Acetate (R02059, EC 3.5.1.25). Catalysed by N-acetylglucosamine-6-phosphate deacetylase: nagA (M28_Spy1431).
* alpha-D-Glucose 6-phosphate <=> beta-D-Fructose 6-phosphate (R02740, EC 5.3.1.9). Catalysed by glucose-6-phosphate isomerase: pgi (M28_Spy0183).
* alpha-D-Glucose 6-phosphate <=> D-Fructose 6-phosphate (R13199, EC 5.3.1.9). Catalysed by glucose-6-phosphate isomerase: pgi.
* D-Glucose 1-phosphate => dTDP-glucose. dTTP + D-Glucose 1-phosphate <=> Diphosphate + dTDP-glucose (R02328, EC 2.7.7.24). Catalysed by glucose-1-phosphate thymidylyltransferase: cpsFO (M28_Spy0714).
* D-Mannose => D-Mannose 6-phosphate. Protein N(pi)-phospho-L-histidine + D-Mannose <=> Protein histidine + D-Mannose 6-phosphate (R02630, EC 2.7.1.191). Catalysed by mannose PTS system EIIA component: M28_Spy0757, manL (M28_Spy1468); mannose PTS system EIIC component: manM (M28_Spy1469); mannose PTS system EIID component: ptsD (M28_Spy0760), manN (M28_Spy1470).
* D-Fructose => D-Fructose 6-phosphate. ATP + D-Fructose <=> ADP + D-Fructose 6-phosphate (R00760, EC 2.7.1.4). Catalysed by fructokinase: scrK (M28_Spy1526).
* N-Acetyl-D-galactosamine => N-Acetyl-D-galactosamine 6-phosphate. N-Acetyl-D-galactosamine + Protein N(pi)-phospho-L-histidine <=> N-Acetyl-D-galactosamine 6-phosphate + Protein histidine (R08366, EC 2.7.1.-). Catalysed by N-acetylgalactosamine PTS system EIIA component: M28_Spy0502; N-acetylgalactosamine PTS system EIIB component: agaV (M28_Spy0500); N-acetylgalactosamine PTS system EIIC component: M28_Spy0499; N-acetylgalactosamine PTS system EIID component: agaD (M28_Spy0498).
* D-Galactosamine => D-Galactosamine 6-phosphate. D-Galactosamine + Protein N(pi)-phospho-L-histidine <=> D-Galactosamine 6-phosphate + Protein histidine (R08367, EC 2.7.1.-). Catalysed by N-acetylgalactosamine PTS system EIIA component: M28_Spy0502.

Compounds on the reference map, across all species:
UDP-glucose; D-Glucose; UDP-N-acetyl-alpha-D-glucosamine; UDP-alpha-D-galactose; D-Fructose 6-phosphate; D-Fructose; GDP-mannose; D-Glucose 1-phosphate; CMP-N-acetylneuraminate; N-Acetyl-D-glucosamine; D-Mannose; UDP-glucuronate; D-Xylose; UDP-D-xylose; D-Glucuronate; UDP-N-acetyl-D-galactosamine; D-Arabinose; L-Arabinose; alpha-D-Glucose; N-Acetylneuraminate; D-Mannose 6-phosphate; GDP-L-fucose; D-Glucosamine; D-Galacturonate; D-Glucosamine 6-phosphate; N-Acetyl-D-glucosamine 6-phosphate; GDP-glucose; alpha-D-Galactose 1-phosphate; Chitin; ADP-glucose; CDP-glucose; UDP-D-galacturonate; D-Mannose 1-phosphate; N-Acetyl-D-mannosamine; alpha-D-Glucose 6-phosphate; Pectin; Chitosan; UDP-L-arabinose; GDP-D-mannuronate; alpha-D-Galactose; Ferricytochrome b5; Ferrocytochrome b5; L-Fucose; UDP-N-acetylmuramate; N-Acetyl-D-galactosamine; UDP-N-acetyl-D-mannosamine; CDP-4-dehydro-6-deoxy-D-glucose; GDP-4-dehydro-6-deoxy-D-mannose; UDP-apiose; Chitobiose; CDP-abequose; UDP-L-rhamnose; GDP-L-galactose; 1,4-beta-D-Xylan; Arabinan; N-Acetylmuramate; GDP-6-deoxy-D-talose; L-Fucose 1-phosphate; GDP-6-deoxy-D-mannose; N-Glycoloyl-neuraminate; CDP-3,6-dideoxy-D-glucose; CDP-3,6-dideoxy-D-mannose; CMP-N-glycoloylneuraminate; UDP-alpha-D-galactofuranose; beta-L-Arabinose 1-phosphate; 1-Phospho-alpha-D-galacturonate; UDP-4-dehydro-6-deoxy-D-glucose; N-Acetyl-D-mannosamine 6-phosphate; CDP-4-dehydro-3,6-dideoxy-D-glucose; N-Acetyl-alpha-D-glucosamine 1-phosphate; UDP-N-acetyl-2-amino-2-deoxy-D-glucuronate; UDP-2-acetamido-4-dehydro-2,6-dideoxyglucose; UDP-2-acetamido-4-amino-2,4,6-trideoxy-alpha-D-glucose; UDP-N-acetyl-3-(1-carboxyvinyl)-D-glucosamine; D-Glucuronate 1-phosphate; D-Glucosaminide; alpha-D-Glucosamine 1-phosphate; UDP-N-acetyl-D-mannosaminouronate; N-Acetylneuraminate 9-phosphate; D-Galactosamine 6-phosphate; UDP-6-sulfoquinovose; UDP-N-acetyl-D-galactosaminuronic acid; GDP-L-gulose; UDP-L-Ara4N; UDP-L-Ara4FN; UDP-L-Ara4O; Undecaprenyl phosphate alpha-L-Ara4FN; Undecaprenyl phosphate alpha-L-Ara4N; alpha-D-Arabinopyranose 1-phosphate; N-Acetylmuramic acid 6-phosphate; GDP-D-arabinopyranose; CDP-4-dehydro-3,6-dideoxy-D-glucose epimer; CDP-ascarylose; UDP-4-keto-rhamnose; N-Acetyl-alpha-D-galactosamine 1-phosphate; UDP-L-arabinofuranose; UDP-2,3-diacetamido-2,3-dideoxy-alpha-D-glucuronate; UDP-2,3-diacetamido-2,3-dideoxy-alpha-D-mannuronate; 1,6-Anhydro-N-acetyl-beta-muramate; UDP-2-acetamido-2,6-dideoxy-beta-L-arabino-hexos-4-ulose; UDP-4-amino-4,6-dideoxy-N-acetyl-beta-L-altrosamine; UDP-2,4-bis(acetamido)-2,4,6-trideoxy-beta-L-altropyranose; 2,4-Bis(acetamido)-2,4,6-trideoxy-beta-L-altropyranose; Pseudaminic acid; CMP-pseudaminic acid; UDP-N,N'-diacetylbacillosamine; UDP-2-acetamido-3-amino-2,3-dideoxy-alpha-D-glucuronate; UDP-2-acetamido-2-deoxy-alpha-D-ribo-hex-3-uluronate; N,N'-Diacetyllegionaminate; CMP-N,N'-diacetyllegionaminate; 2,4-Diacetamido-2,4,6-trideoxy-D-mannopyranose; GDP-4-amino-4,6-dideoxy-alpha-D-mannose; GDP-4-acetamido-4,6-dideoxy-alpha-D-mannose; 3-Deoxy-D-glycero-D-galacto-non-2-ulopyranosonate; N-Acetylmuramic acid alpha-1-phosphate; 3-Deoxy-D-glycero-D-galacto-non-2-ulopyranosonate 9-phosphate; CMP-3-deoxy-D-glycero-D-galacto-non-2-ulopyranosonate; alpha-D-Galactosamine 1-phosphate

Modules complete in this genome:
* UDP-Glc biosynthesis, Glc => UDP-Glc (M00549)
* UDP-GlcNAc biosynthesis, prokaryotes, Fru-6P => UDP-GlcNAc (M00909)
* UDP-MurNAc biosynthesis, Fru-6P => UDP-MurNAc (M00995)

Related pathways:
* Glycolysis / Gluconeogenesis; Pentose and glucuronate interconversions; Fructose and mannose metabolism; Galactose metabolism; Ascorbate and aldarate metabolism; Starch and sucrose metabolism; Polyketide sugar unit biosynthesis; Acarbose and validamycin biosynthesis; Peptidoglycan biosynthesis
